PWY-6126-1 in an organism or community that the file does not name
Subsystem of iHol (Cecilio8422/iHol_GSMM), a genome-scale metabolic model of an organism or community that the file does not name. It holds 4 reactions and 5 genes.

1. ADENYL-KIN-RXN (ADENYL_KIN_RXN_L2R), EC 2.7.4.3
   AMP + ATP ⇌ 2 ADP  (cytosol)
   Genes: Rhimi1_1_269352 or (Rhimi1_1_195489 and Rhimi1_1_204017) or Rhimi1_1_286281

2. ADPREDUCT-RXN (ADPREDUCT_RXN_R2L), EC 1.17.4.1
   ADP + a reduced thioredoxin → 2'-deoxyadenosine-5'-diphosphate + an oxidized thioredoxin + H2O  (cytosol)

3. DADPKIN-RXN (DADPKIN_RXN_L2R), EC 2.7.4.6
   ATP + 2'-deoxyadenosine-5'-diphosphate → ADP + dATP  (cytosol)
   Genes: Rhimi1_1_203691

4. RXN0-747 (RXN0_747_L2R), EC 1.17.4.-
   ADP + a reduced glutaredoxin → 2'-deoxyadenosine-5'-diphosphate + an oxidized glutaredoxin + H2O  (cytosol)